Cardiolipin Biosynthesis CL(11:0/14:0/i-21:0/a-25:0) (PW260490)

Organism: Mus musculus
Category: Metabolic
Propagated by homology from PW185990

Summary
Cardiolipin (CL) is an important component of the inner mitochondrial membrane where it constitutes about 20% of the total lipid composition. It is essential for the optimal function of numerous enzymes that are involved in mitochondrial energy metabolism (Wikipedia). Cardiolipin biosynthesis occurs mainly in the mitochondria, but there also exists an alternative synthesis route for CDP-diacylglycerol that takes place in the endoplasmic reticulum. This second route may supplement this pathway. All membrane-localized enzymes are coloured dark green in the image. First, dihydroxyacetone phosphate (or glycerone phosphate) from glycolysis is used by the cytosolic enzyme glycerol-3-phosphate dehydrogenase [NAD(+)] to synthesize sn-glycerol 3-phosphate. Second, the mitochondrial outer membrane enzyme glycerol-3-phosphate acyltransferase esterifies an acyl-group to the sn-1 position of sn-glycerol 3-phosphate to form 1-acyl-sn-glycerol 3-phosphate (lysophosphatidic acid or LPA). Third, the enzyme 1-acyl-sn-glycerol-3-phosphate acyltransferase converts LPA into phosphatidic acid (PA or 1,2-diacyl-sn-glycerol 3-phosphate) by esterifying an acyl-group to the sn-2 position of the glycerol backbone. PA is then transferred to the inner mitochondrial membrane to continue cardiolipin synthesis. Fourth, magnesium-dependent phosphatidate cytidylyltransferase catalyzes the conversion of PA into CDP-diacylglycerol. Fifth, CDP-diacylglycerol--glycerol-3-phosphate 3-phosphatidyltransferase synthesizes phosphatidylglycerophosphate (PGP). Sixth, phosphatidylglycerophosphatase and protein-tyrosine phosphatase dephosphorylates PGP to form phosphatidylglycerol (PG). Last, cardiolipin synthase catalyzes the synthesis of cardiolipin by transferring a phosphatidyl group from a second CDP-diacylglycerol to PG. It requires a divalent metal cation cofactor.

Proteins
Glycerol-3-phosphate dehydrogenase [NAD(+)], cytoplasmic (Gpd1, P13707); Glycerol-3-phosphate dehydrogenase [NAD(+)], cytoplasmic (Gpd1, Q5DTS5); 1-Acyl-sn-glycerol-3-phosphate acyltransferase epsilon (Agpat5, Q9D1E8); 1-acyl-sn-glycerol-3-phosphate acyltransferase epsilon (Agpat5, Q8CGN6); Phosphatidate cytidylyltransferase 2 (Cds2, Q99L43); Phosphatidate cytidylyltransferase 2 (Cds2, Q6NSU1); CDP-diacylglycerol--glycerol-3-phosphate 3-phosphatidyltransferase, mitochondrial (Pgs1, Q8BHF7); CDP-diacylglycerol--glycerol-3-phosphate 3-phosphatidyltransferase, mitochondrial (Pgs1, Q8R4R7); Phosphatidylglycerophosphatase and protein-tyrosine phosphatase 1 (Ptpmt1, Q66GT5); Phosphatidylglycerophosphatase and protein-tyrosine phosphatase 1 (Ptpmt1, Q9D622); Glycerol-3-phosphate acyltransferase; Cardiolipin synthase

Genes in the diagram
Gpam, Crls1

Metabolites
CDP-DG(i-21:0/a-25:0); Coenzyme A; Cytidine monophosphate; Cytidine triphosphate; Dihydroxyacetone phosphate; Glycerol 3-phosphate; Hydrogen Ion; NAD; NADH; PG(16:0/16:0); Phosphate; Pyrophosphate; Tetradecanoyl-CoA ; Undecanoyl-CoA; Water

Reactions among these elements
1. Dihydroxyacetone phosphate + NADH => Glycerol 3-phosphate + NAD; enzyme: Glycerol-3-phosphate dehydrogenase [NAD(+)], cytoplasmic (Gpd1)